One subsystem of 283166.5 (emmamglass/PATHGENN), a genome-scale metabolic model of Bartonella henselae str. Houston-1: 6 reactions and 7 genes.
The model file names no subsystems; reactions are grouped by the subsystem or pathway that their identifiers have in BiGG, VMH, KEGG or MetaCyc, so a group may be only a fragment of its pathway.
The model names genes by KEGG entries, such as btr:BT_2082. These are probably homologs, not this organism's own genes.

- NADP + Isocitrate => NADPH + CO2 + 2-Oxoglutarate in the cytosol. Isocitrate Dehydrogenase (Nadp+) (EC 1.1.1.42), encoded by btr:BT_2082 or bhe:BH10050.
- R-S-Cysteinylglycine + H2O <=> R-S-Alanine + Glycine in the cytosol. Cytosol Aminopeptidase (EC 3.4.11.1, 3.4.11.2, 3.4.11.23), encoded by bhe:BH04840 or bhe:BH02040.
- Cys-Gly + H2O <=> Glycine + L-Cysteine in the cytosol. L-cysteinylglycine dipeptidase (EC 3.4.11.1, 3.4.11.2, 3.4.11.23), encoded by bhe:BH04840 or bhe:BH02040.
- ATP + Glycine + gamma-Glutamylcysteine => ADP + Phosphate + GSH + H+ in the cytosol. Glutathione Synthase (EC 6.3.2.3), encoded by bhe:BH02420.
- Oxidized glutathione + NADPH + H+ <=> NADP + 2 GSH in the cytosol. Glutathione Reductase (Nadph) (EC 1.6.4.2, 1.8.1.7), encoded by bhe:BH06430.
- ATP + L-Glutamate + L-Cysteine => gamma-Glutamylcysteine + ADP + Phosphate + H+ in the cytosol. Gamma-Glutamylcysteine Synthetase (EC 6.3.2.2), encoded by bhe:BH03970.

Subsystem: Glutathione metabolism